Glyoxylate and dicarboxylate metabolism in Propionibacterium acnes TypeIA2 P.acn17
Subsystem of Path2Models BMID000000141752, a genome-scale metabolic model of Propionibacterium acnes TypeIA2 P.acn17. It holds 21 reactions and 35 genes.
The model assigns no subsystems; reactions are grouped by the KEGG pathway of their KEGG reaction, so a group may be only a fragment of its pathway. Arrows are two-way because the pipeline did not curate directions.

1. isocitrate hydro-lyase (cis-aconitate-forming) (MNXR30609_i), EC 4.2.1.3
   H2O + cis-aconitate(3-) <-> isocitrate(3-)  (intracellular)
   Genes: TIA2EST22_05280

2. citrate hydro-lyase (cis-aconitate-forming) (MNXR443_i), EC 4.2.1.3, 4.2.1.4
   H2O + cis-aconitate(3-) <-> citrate  (intracellular)
   Genes: TIA2EST22_05280 or MetaCyc_GJTL_1038_MONOMER

3. acetyl-CoA:oxaloacetate C-acetyltransferase (thioester-hydrolysing) (MNXR1298_i), EC 2.3.3.1, 2.3.3.3, 4.1.3.7
   H2O + acetyl-CoA(4-) + oxaloacetate <-> H(+) + CoA + citrate  (intracellular)
   Genes: TIA2EST22_07090 or TIA2EST22_11135 or TIA2EST22_09385 or MetaCyc_GJTL_1409_MONOMER or MetaCyc_GJTL_2215_MONOMER

4. L-Glutamate:ammonia ligase (ADP-forming) (MNXR32767_i), EC 6.3.1.2
   H(+) + L-glutamine zwitterion + ADP + phosphate <-> NH4(+) + ATP + L-glutamate  (intracellular)
   Genes: TIA2EST22_03360 or TIA2EST22_03395 or MetaCyc_GJTL_656_MONOMER or MetaCyc_GJTL_663_MONOMER

5. L-glutamate:ferredoxin oxidoreductase (transaminating) (MNXR35431_i), EC 1.4.7.1
   2 H(+) + 2 reduced ferredoxin + 2-oxoglutarate + L-glutamine zwitterion <-> 2 oxidized ferredoxin + 2 L-glutamate  (intracellular)
   Genes: MetaCyc_GJTL_1114_MONOMER

6. glycine synthase (MNXR2758_i), EC 1.4.4.2, 1.8.1.4, 2.1.2.10
   glycine + (6S)-5,6,7,8-tetrahydrofolate + NAD(+) <-> NADH(2-) + CO(2) + NH4(+) + (6R)-5,10-methylenetetrahydrofolate  (intracellular)
   Genes: TIA2EST22_03760 or TIA2EST22_05380 or TIA2EST22_03765 or MetaCyc_GJTL_737_MONOMER

7. 5,10-Methylenetetrahydrofolate:glycine hydroxymethyltransferase (MNXR2619_i), EC 2.1.2.1
   (6R)-5,10-methylenetetrahydrofolate + H2O + glycine <-> L-serine + (6S)-5,6,7,8-tetrahydrofolate  (intracellular)
   Genes: TIA2EST22_01855 or TIA2EST22_03765 or MetaCyc_GJTL_357_MONOMER

8. L-Serine:glyoxylate aminotransferase (MNXR5465_i), EC 2.6.1.45
   L-serine + glyoxylate <-> glycine + 3-hydroxypyruvate  (intracellular)
   Genes: TIA2EST22_01855

9. D-Glycerate:NADP+ 2-oxidoreductase (MNXR3016_i), EC 1.1.1.79, 1.1.1.81, 1.1.1.92
   H(+) + 3-hydroxypyruvate + NADPH <-> D-glycerate + NADP(+)  (intracellular)
   Genes: MetaCyc_GJTL_2194_MONOMER

10. ATP:(R)-glycerate 3-phosphotransferase (MNXR2756_i), EC 2.7.1.31
   H(+) + 3-phospho-D-glycerate + ADP <-> D-glycerate + ATP  (intracellular)
   Genes: TIA2EST22_11385 or MetaCyc_GJTL_2265_MONOMER

11. 10-Formyltetrahydrofolate amidohydrolase (MNXR2317_i), EC 3.5.1.10
   H2O + 10-formyltetrahydrofolate(2-) <-> H(+) + formate + (6S)-5,6,7,8-tetrahydrofolate  (intracellular)
   Genes: TIA2EST22_08540 or MetaCyc_GJTL_1699_MONOMER

12. (S)-malate:NAD+ oxidoreductase (MNXR3464_i), EC 1.1.1.299, 1.1.1.37, 1.1.1.38
   H(+) + NADH(2-) + oxaloacetate <-> NAD(+) + (S)-malate  (intracellular)
   Genes: TIA2EST22_08545 or MetaCyc_GJTL_868_MONOMER

13. (S)-Malate:CoA ligase (ADP-forming) (MNXR9750_i), EC 6.2.1.9
   CoA + ATP + (S)-malate <-> (S)-malyl-CoA + ADP + phosphate  (intracellular)
   Genes: MetaCyc_GJTL_1715_MONOMER

14. (3S)-3-carboxy-3-hydroxypropanoyl-CoA glyoxylate-lyase (acetyl-CoA-forming) (MNXR7109_i), EC 4.1.3.24
   acetyl-CoA(4-) + glyoxylate <-> (S)-malyl-CoA  (intracellular)
   Genes: MetaCyc_GJTL_1870_MONOMER

15. acetyl-CoA:glyoxylate C-acetyltransferase (thioester-hydrolysing, carboxymethyl-forming) (MNXR3388_i), EC 2.3.3.9, 4.1.3.2
   H2O + acetyl-CoA(4-) + glyoxylate <-> H(+) + CoA + (S)-malate  (intracellular)

16. (R)-Methylmalonyl-CoA CoA-carbonylmutase (MNXR3604_i), EC 5.4.99.2
   succinyl-CoA(5-) <-> (R)-methylmalonyl-CoA(5-)  (intracellular)
   Genes: TIA2EST22_03000 or TIA2EST22_03005

17. Methylmalonyl-CoA epimerase (MNXR3601_i), EC 5.1.99.1
   (R)-methylmalonyl-CoA(5-) <-> (S)-methylmalonyl-CoA(5-)  (intracellular)
   Genes: TIA2EST22_05485

18. Propanoyl-CoA:carbon-dioxide ligase (ADP-forming) (MNXR4384_i), EC 6.4.1.3
   H(+) + (S)-methylmalonyl-CoA(5-) + ADP + phosphate <-> ATP + bicarbonate + propionyl-CoA(4-)  (intracellular)
   Genes: TIA2EST22_08385

19. 4-hydroxy-2-oxoglutarate glyoxylate-lyase (pyruvate-forming) (MNXR1487_i), EC 4.1.1.3, 4.1.2.14, 4.1.3.16
   pyruvate + glyoxylate <-> 4-hydroxy-2-oxoglutarate(2-)  (intracellular)
   Genes: TIA2EST22_01865 or TIA2EST22_10410

20. hydrogen-peroxide:hydrogen-peroxide oxidoreductase (MNXR1045_i), EC 1.11.1.21, 1.11.1.6
   2 H2O + dioxygen <-> 2 hydrogen peroxide  (intracellular)
   Genes: TIA2EST22_00475 or MetaCyc_GJTL_94_MONOMER

21. (2S)-ethylmalonyl-CoA epimerase (MNXR61288_i), EC 5.1.99.1
   (2S)-ethylmalonyl-CoA <-> (S)-ethylmalonyl-CoA  (intracellular)
   Genes: TIA2EST22_05485

Genes: TIA2EST22_05280, MetaCyc_GJTL_1038_MONOMER, TIA2EST22_07090, TIA2EST22_11135, TIA2EST22_09385, MetaCyc_GJTL_1409_MONOMER, MetaCyc_GJTL_2215_MONOMER, TIA2EST22_08545, MetaCyc_GJTL_868_MONOMER, TIA2EST22_03360, TIA2EST22_03395, MetaCyc_GJTL_656_MONOMER, MetaCyc_GJTL_663_MONOMER, TIA2EST22_11385, MetaCyc_GJTL_2265_MONOMER, TIA2EST22_01855, TIA2EST22_03765, MetaCyc_GJTL_357_MONOMER, TIA2EST22_03000, TIA2EST22_03005, TIA2EST22_05485, TIA2EST22_08385, TIA2EST22_01865, TIA2EST22_10410, TIA2EST22_08540, MetaCyc_GJTL_1699_MONOMER, TIA2EST22_03760, TIA2EST22_05380, MetaCyc_GJTL_737_MONOMER, TIA2EST22_00475, MetaCyc_GJTL_94_MONOMER, MetaCyc_GJTL_2194_MONOMER, MetaCyc_GJTL_1715_MONOMER, MetaCyc_GJTL_1870_MONOMER, MetaCyc_GJTL_1114_MONOMER